Bacillus_subtilis_subsp._subtilis_str._168_SEED_model (yw595/SEED): One carbon pool by folate
Organism: Bacillus subtilis subsp. subtilis str. 168
7 reactions and 4 genes.
The model file names no subsystems; reactions are grouped by the subsystem or pathway that their identifiers have in BiGG, VMH, KEGG or MetaCyc, so a group may be only a fragment of its pathway.

- NADP + 5-Methyltetrahydrofolate ⇌ NADPH + H+ + 5-10-Methylenetetrahydrofolate in the cytosol. 5-methyltetrahydrofolate:NADP+ oxidoreductase (EC 1.5.1.20), encoded by peg.1101.
- NADP + 5-10-Methylenetetrahydrofolate ⇌ NADPH + 5-10-Methenyltetrahydrofolate in the cytosol. 5,10-methylenetetrahydrofolate:NADP+ oxidoreductase (EC 1.5.1.5), encoded by peg.2435.
- H2O + 5-10-Methenyltetrahydrofolate ⇌ H+ + 10-Formyltetrahydrofolate in the cytosol. 5,10-Methenyltetrahydrofolate 5-hydrolase(decyclizing) (EC 6.3.4.3), encoded by peg.2435.
- ATP + Formate + Tetrahydrofolate ⇌ ADP + Phosphate + 10-Formyltetrahydrofolate in the cytosol. Formate:tetrahydrofolate ligase (ADP-forming) (EC 3.5.4.9), encoded by peg.2435.
- ATP + 5-Formyltetrahydrofolate → ADP + Phosphate + 5-10-Methenyltetrahydrofolate in the cytosol. 5-Formyltetrahydrofolate cyclo-ligase (ADP-forming) (EC 6.3.3.2), encoded by peg.2493.
- NADP + Tetrahydrofolate ⇌ NADPH + H+ + Dihydrofolate in the cytosol. 5,6,7,8-Tetrahydrofolate:NADP+ oxidoreductase (EC 1.5.1.3), encoded by peg.2187.
- NADP + Dihydrofolate ⇌ NADPH + H+ + Folate in the cytosol. Dihydrofolate:NADP+ oxidoreductase (EC 1.5.1.3), encoded by peg.2187.